A KEGG organism pathway
Organism: Thalassomonas actiniarum (Prokaryotes > Bacteria > other Gammaproteobacteria > Thalassomonas) (part 2 of 2)
Derived from the reference map by orthology, which does not show that the pathway is active here.

Further reactions:
- Porphobilinogen <=> Hydroxymethylbilane. 4 Porphobilinogen + H2O <=> Hydroxymethylbilane + 4 Ammonia (R00084, EC 2.5.1.61). Catalysed by hydroxymethylbilane synthase: hemC (SG35_027955).
- Hydroxymethylbilane <=> Uroporphyrinogen III. Hydroxymethylbilane <=> Uroporphyrinogen III + H2O (R03165, EC 4.2.1.75). Catalysed by uroporphyrinogen-III synthase: SG35_027960.
- Uroporphyrinogen III <=> Precorrin 2. 2 S-Adenosyl-L-methionine + Uroporphyrinogen III <=> 2 S-Adenosyl-L-homocysteine + Precorrin 2 (R03194, EC 2.1.1.107). Catalysed by uroporphyrin-III C-methyltransferase / precorrin-2 dehydrogenase / sirohydrochlorin ferrochelatase: SG35_003385, cobA (SG35_026350); uroporphyrin-III C-methyltransferase: cobA (SG35_005415), cobA (SG35_013110); uroporphyrin-III C-methyltransferase: SG35_027965.
- Precorrin 2 <=> Sirohydrochlorin. Precorrin 2 + NAD+ <=> Sirohydrochlorin + NADH + H+ (R03947, EC 1.3.1.76). Catalysed by uroporphyrin-III C-methyltransferase / precorrin-2 dehydrogenase / sirohydrochlorin ferrochelatase: SG35_003385, cobA.
- Isocitrate <=> Glyoxylate. Isocitrate <=> Succinate + Glyoxylate (R00479, EC 4.1.3.1). Catalysed by isocitrate/methylisocitrate lyase: SG35_007280.
- Isocitrate <=> 2-Oxoglutarate. Isocitrate + NAD+ <=> 2-Oxoglutarate + CO2 + NADH + H+ (R00709, EC 1.1.1.41). Catalysed by isocitrate dehydrogenase (NAD+): SG35_020715.
- 3-Phospho-D-glycerate <=> 3-Phosphonooxypyruvate. 3-Phospho-D-glycerate + NAD+ <=> 3-Phosphonooxypyruvate + NADH + H+ (R01513, EC 1.1.1.95). Catalysed by D-3-phosphoglycerate dehydrogenase / 2-oxoglutarate reductase: serA (SG35_007895).
- Glycerone phosphate <=> Methylglyoxal. Glycerone phosphate <=> Methylglyoxal + Orthophosphate (R01016, EC 4.2.3.3). Catalysed by methylglyoxal synthase: SG35_015745.
- D-Ribose 5-phosphate <=> 5-Phospho-alpha-D-ribose 1-diphosphate. ATP + D-Ribose 5-phosphate <=> AMP + 5-Phospho-alpha-D-ribose 1-diphosphate (R01049, EC 2.7.6.1). Catalysed by ribose-phosphate pyrophosphokinase: SG35_020485, SG35_020790.
- Glutaconyl-1-CoA <=> Crotonoyl-CoA. Glutaconyl-1-CoA <=> Crotonoyl-CoA + CO2 (R03028, EC 1.3.8.6, 7.2.4.5). Catalysed by carboxybiotin decarboxylase: SG35_004805.
- L-Serine <=> O-Acetyl-L-serine. L-Serine + Acetyl-CoA <=> O-Acetyl-L-serine + CoA (R00586, EC 2.3.1.30). Catalysed by serine O-acetyltransferase: SG35_002020, cysE (SG35_006505).
- Hydrogen sulfide + O-Acetyl-L-serine <=> Acetate + L-Cysteine. O-Acetyl-L-serine + Hydrogen sulfide <=> L-Cysteine + Acetate (R00897, EC 2.5.1.47). Catalysed by cysteine synthase: cysK (SG35_010695).
- L-Serine <=> 5,10-Methylenetetrahydromethanopterin. L-Serine + 5,6,7,8-Tetrahydromethanopterin <=> 5,10-Methylenetetrahydromethanopterin + Glycine + H2O (R09099, EC 2.1.2.1). Catalysed by glycine hydroxymethyltransferase: SG35_005545.
- 2-Phospho-D-glycerate <=> 3-Phospho-D-glycerate (R01518, EC 5.4.2.12). Catalysed by 2,3-bisphosphoglycerate-independent phosphoglycerate mutase: SG35_002095.
- alpha-D-Glucose 6-phosphate <=> beta-D-Fructose 6-phosphate (R02740, EC 5.3.1.9). Catalysed by glucose-6-phosphate isomerase: pgi.
- 4-Maleylacetoacetate <=> 4-Fumarylacetoacetate (R03181, EC 5.2.1.2). Catalysed by maleylacetoacetate isomerase: maiA (SG35_020195).
- 4-Hydroxybenzoate <=> Phenol. 4-Hydroxybenzoate <=> Phenol + CO2 (R01238, EC 4.1.1.61). Catalysed by flavin prenyltransferase: SG35_026215.
- 3,4-Dihydroxybenzoate <=> 3-Carboxy-cis,cis-muconate. 3,4-Dihydroxybenzoate + Oxygen <=> 3-Carboxy-cis,cis-muconate (R01631, EC 1.13.11.3). Catalysed by protocatechuate 3,4-dioxygenase, beta subunit: SG35_009480.
- Formate <=> CO2. Formate + NAD+ <=> H+ + CO2 + NADH (R00519, EC 1.17.1.9). Catalysed by formate dehydrogenase major subunit: fdhF (SG35_001775); formate dehydrogenase iron-sulfur subunit: SG35_001770; formate dehydrogenase subunit delta: SG35_001785; formate dehydrogenase subunit gamma: SG35_001765.
- S-(Hydroxymethyl)glutathione <=> S-Formylglutathione. S-(Hydroxymethyl)glutathione + NAD+ <=> S-Formylglutathione + NADH + H+ (R06983, EC 1.1.1.284). Catalysed by S-(hydroxymethyl)glutathione dehydrogenase / alcohol dehydrogenase: SG35_002185.
- S-Formylglutathione <=> Formate. S-Formylglutathione + H2O <=> Formate + Glutathione (R00527, EC 3.1.2.12). Catalysed by S-formylglutathione hydrolase: fghA (SG35_002190).
- Methylamine <=> N-Methyl-L-glutamate. Methylamine + L-Glutamate <=> Ammonia + N-Methyl-L-glutamate (R01586, EC 2.1.1.21). Catalysed by methylamine---glutamate N-methyltransferase subunit C: SG35_018020.
- D-Gluconic acid <=> 2-Keto-D-gluconic acid. D-Gluconic acid + FAD <=> 2-Keto-D-gluconic acid + FADH2 (R01741, EC 1.1.99.3). Catalysed by gluconate 2-dehydrogenase gamma chain: SG35_027390.
- L-Aspartate 4-semialdehyde <=> (2S,4S)-4-Hydroxy-2,3,4,5-tetrahydrodipicolinate. L-Aspartate 4-semialdehyde + Pyruvate <=> (2S,4S)-4-Hydroxy-2,3,4,5-tetrahydrodipicolinate + H2O (R10147, EC 4.3.3.7). Catalysed by 4-hydroxy-tetrahydrodipicolinate synthase: SG35_002320, SG35_018260, SG35_019155, dapA (SG35_021950).
- 3-Hydroxypimeloyl-CoA <=> 3-Oxopimeloyl-CoA. 3-Hydroxypimeloyl-CoA + NAD+ <=> 3-Oxopimeloyl-CoA + NADH + H+ (R05305, EC 1.1.1.35). Catalysed by 3-hydroxyacyl-CoA dehydrogenase / enoyl-CoA hydratase / 3-hydroxybutyryl-CoA epimerase: fadJ, SG35_009110; 3-hydroxyacyl-CoA dehydrogenase / enoyl-CoA hydratase / 3-hydroxybutyryl-CoA epimerase / enoyl-CoA isomerase: fadB.
- 3-Oxopimeloyl-CoA <=> Glutaryl-CoA. 3-Oxopimeloyl-CoA + CoA <=> Glutaryl-CoA + Acetyl-CoA (R05586, EC 2.3.1.16). Catalysed by acetyl-CoA acyltransferase: fadI, fadA.
- Xanthine <=> Urate. Xanthine + NAD+ + H2O <=> Urate + NADH + H+ (R02103, EC 1.17.1.4). Catalysed by xanthine dehydrogenase small subunit: xdhA (SG35_012340); xanthine dehydrogenase large subunit: xdhB (SG35_012345).
- 5-Hydroxyisourate <=> 5-Hydroxy-2-oxo-4-ureido-2,5-dihydro-1H-imidazole-5-carboxylate. 5-Hydroxyisourate + H2O <=> 5-Hydroxy-2-oxo-4-ureido-2,5-dihydro-1H-imidazole-5-carboxylate (R06601, EC 3.5.2.17). Catalysed by 5-hydroxyisourate hydrolase: uraH (SG35_012365).
- 5-Hydroxy-2-oxo-4-ureido-2,5-dihydro-1H-imidazole-5-carboxylate <=> (S)-Allantoin. 5-Hydroxy-2-oxo-4-ureido-2,5-dihydro-1H-imidazole-5-carboxylate <=> (S)-Allantoin + CO2 (R06604, EC 4.1.1.97). Catalysed by 2-oxo-4-hydroxy-4-carboxy-5-ureidoimidazoline decarboxylase: uraD (SG35_012360).
- (S)-Allantoin <=> Allantoate. (S)-Allantoin + H2O <=> Allantoate (R02425, EC 3.5.2.5). Catalysed by allantoinase: puuE (SG35_010480).
- Allantoate <=> (S)-Ureidoglycolate + Urea. Allantoate + H2O <=> (S)-Ureidoglycolate + Urea (R02422, EC 3.5.3.4). Catalysed by allantoicase: alc (SG35_012355).
- Urea <=> HCO3- + Ammonia. Urea + 2 H2O <=> HCO3- + 2 Ammonia (R13420, EC 3.5.1.5). Catalysed by urease subunit alpha: ureC (SG35_027040); urease subunit beta: SG35_027045; urease subunit gamma: SG35_027050.
- Ammonia <=> L-Glutamine. ATP + L-Glutamate + Ammonia <=> ADP + Orthophosphate + L-Glutamine (R00253, EC 6.3.1.2). Catalysed by glutamine synthetase: SG35_016455, glnA (SG35_024670).
- Urate <=> 5-Hydroxyisourate. Urate + NADH + H+ + Oxygen <=> 5-Hydroxyisourate + NAD+ + H2O (R09514, EC 1.14.13.113). Catalysed by FAD-dependent urate hydroxylase: SG35_028760.
- Acrylic acid <=> Acrylamide. Acrylic acid + Ammonia <=> Acrylamide + H2O (R05551, EC 3.5.1.4). Catalysed by amidase: SG35_026815, SG35_030515.
- 3'-Phosphoadenylyl sulfate <=> Adenylyl sulfate. 3'-Phosphoadenylyl sulfate + H2O <=> Adenylyl sulfate + Orthophosphate (R00508, EC 3.1.3.7). Catalysed by 3'(2'), 5'-bisphosphate nucleotidase: cysQ (SG35_027235).
- O-Succinyl-L-homoserine + Hydrogen sulfide <=> L-Homocysteine + Succinate (R01288, EC 2.5.1.48). Catalysed by cystathionine gamma-synthase: metB (SG35_003215).
- Thiosulfate <=> Sulfite. Thiosulfate + Cyanide ion <=> Sulfite + Thiocyanate (R01931, EC 2.8.1.1). Catalysed by thiosulfate/3-mercaptopyruvate sulfurtransferase: SG35_024165; thiosulfate sulfurtransferase: glpE (SG35_027540).
- D-Glucose 1-phosphate <=> UDP-glucose. UTP + D-Glucose 1-phosphate <=> Diphosphate + UDP-glucose (R00289, EC 2.7.7.9). Catalysed by UTP--glucose-1-phosphate uridylyltransferase: galU (SG35_007920).
- UDP-glucose <=> UDP-glucuronate. UDP-glucose + H2O + 2 NAD+ <=> UDP-glucuronate + 2 NADH + 2 H+ (R00286, EC 1.1.1.22). Catalysed by UDPglucose 6-dehydrogenase: SG35_007915.
- O-Phospho-L-serine <=> L-Serine. O-Phospho-L-serine + H2O <=> L-Serine + Orthophosphate (R00582, EC 3.1.3.3). Catalysed by phosphoserine phosphatase: serB (SG35_005270).
- (R)-Lactate <=> Pyruvate. (R)-Lactate + NAD+ <=> Pyruvate + NADH + H+ (R00704, EC 1.1.1.28). Catalysed by D-lactate dehydrogenase: SG35_014405.
- Ethanol <=> Acetaldehyde. Ethanol + NAD+ <=> Acetaldehyde + NADH + H+ (R00754, EC 1.1.1.1). Catalysed by alcohol dehydrogenase: SG35_028985; S-(hydroxymethyl)glutathione dehydrogenase / alcohol dehydrogenase: SG35_002185.
- D-Fructose 1-phosphate <=> Glycerone phosphate. D-Fructose 1-phosphate <=> Glycerone phosphate + D-Glyceraldehyde (R02568, EC 4.1.2.13). Catalysed by fructose-bisphosphate aldolase, class I: SG35_007300; fructose-bisphosphate aldolase, class II: SG35_007295.
- beta-D-Glucose <=> beta-D-Glucose 6-phosphate. ATP + beta-D-Glucose <=> ADP + beta-D-Glucose 6-phosphate (R01600, EC 2.7.1.2). Catalysed by glucokinase: SG35_016100.
- alpha-D-Glucose <=> alpha-D-Glucose 6-phosphate. ATP + alpha-D-Glucose <=> ADP + alpha-D-Glucose 6-phosphate (R01786, EC 2.7.1.2). Catalysed by glucokinase: SG35_016100.
- D-Glucose 1-phosphate <=> alpha-D-Glucose 6-phosphate (R00959, EC 5.4.2.2). Catalysed by phosphoglucomutase: SG35_010145.
- Butanoyl-CoA <=> Crotonoyl-CoA. Butanoyl-CoA + NAD+ <=> Crotonoyl-CoA + NADH + H+ (R01171, EC 1.3.1.44). Catalysed by enoyl-[acyl-carrier protein] reductase / trans-2-enoyl-CoA reductase (NAD+): SG35_023105.
- Butanoyl-CoA <=> Crotonoyl-CoA. Butanoyl-CoA + FAD <=> FADH2 + Crotonoyl-CoA (R01175, EC 1.3.8.1). Catalysed by butyryl-CoA dehydrogenase: SG35_004145.
- Benzoyl phosphate <=> Benzoate. Benzoyl phosphate + H2O <=> Benzoate + Orthophosphate (R01421, EC 3.6.1.7). Catalysed by acylphosphatase: SG35_012805.
- Pyridoxamine <=> Pyridoxal. Pyridoxamine + H2O + Oxygen <=> Pyridoxal + Ammonia + Hydrogen peroxide (R01710, EC 1.4.3.5). Catalysed by pyridoxamine 5'-phosphate oxidase: pdxH (SG35_004810).
- Pyridoxine <=> Pyridoxal. Pyridoxine + Oxygen <=> Pyridoxal + Hydrogen peroxide (R01711, EC 1.4.3.5). Catalysed by pyridoxamine 5'-phosphate oxidase: pdxH.
- L-Homoserine <=> O-Phospho-L-homoserine. ATP + L-Homoserine <=> ADP + O-Phospho-L-homoserine (R01771, EC 2.7.1.39). Catalysed by homoserine kinase: thrB (SG35_004260).
- O-Phospho-L-homoserine <=> L-Threonine. O-Phospho-L-homoserine + H2O <=> L-Threonine + Orthophosphate (R01466, EC 4.2.3.1). Catalysed by threonine synthase: thrC (SG35_004265).
- L-Threonine <=> Glycine. L-Threonine <=> Glycine + Acetaldehyde (R00751, EC 4.1.2.48). Catalysed by threonine aldolase: ltaE (SG35_022520).
- L-Homoserine <=> L-Aspartate 4-semialdehyde. L-Homoserine + NAD+ <=> L-Aspartate 4-semialdehyde + NADH + H+ (R01773, EC 1.1.1.3). Catalysed by bifunctional aspartokinase / homoserine dehydrogenase 1: thrA; bifunctional aspartokinase / homoserine dehydrogenase 2: metL.
- L-Homoserine <=> L-Aspartate 4-semialdehyde. L-Homoserine + NADP+ <=> L-Aspartate 4-semialdehyde + NADPH + H+ (R01775, EC 1.1.1.3). Catalysed by bifunctional aspartokinase / homoserine dehydrogenase 1: thrA; bifunctional aspartokinase / homoserine dehydrogenase 2: metL.
- L-Homoserine <=> O-Succinyl-L-homoserine. Succinyl-CoA + L-Homoserine <=> CoA + O-Succinyl-L-homoserine (R01777, EC 2.3.1.46). Catalysed by homoserine O-succinyltransferase/O-acetyltransferase: metA (SG35_005235).
- 4-Hydroxyphenylacetate <=> 3,4-Dihydroxyphenylacetate. 4-Hydroxyphenylacetate + Oxygen + NADH + H+ <=> 3,4-Dihydroxyphenylacetate + NAD+ + H2O (R02698, EC 1.14.14.9). Catalysed by 4-hydroxyphenylacetate 3-monooxygenase: SG35_031470.
- N-Succinyl-LL-2,6-diaminoheptanedioate <=> LL-2,6-Diaminoheptanedioate. N-Succinyl-LL-2,6-diaminoheptanedioate + H2O <=> Succinate + LL-2,6-Diaminoheptanedioate (R02734, EC 3.5.1.18). Catalysed by succinyl-diaminopimelate desuccinylase: dapE (SG35_016640).
- LL-2,6-Diaminoheptanedioate <=> meso-2,6-Diaminoheptanedioate (R02735, EC 5.1.1.7). Catalysed by diaminopimelate epimerase: dapF (SG35_024830), dapF (SG35_027935).
- meso-2,6-Diaminoheptanedioate <=> L-Lysine. meso-2,6-Diaminoheptanedioate <=> L-Lysine + CO2 (R00451, EC 4.1.1.20). Catalysed by diaminopimelate decarboxylase: lysA (SG35_027940), SG35_031745.
- 2-Carboxy-2,5-dihydro-5-oxofuran-2-acetate <=> 2-Oxo-2,3-dihydrofuran-5-acetate. 2-Carboxy-2,5-dihydro-5-oxofuran-2-acetate <=> 2-Oxo-2,3-dihydrofuran-5-acetate + CO2 (R03470, EC 4.1.1.44). Catalysed by 4-carboxymuconolactone decarboxylase: SG35_017710, SG35_017725.
- Geranoyl-CoA <=> 3-(4-Methylpent-3-en-1-yl)pent-2-enedioyl-CoA. ATP + Geranoyl-CoA + HCO3- <=> ADP + Orthophosphate + 3-(4-Methylpent-3-en-1-yl)pent-2-enedioyl-CoA (R03494, EC 6.4.1.5). Catalysed by geranyl-CoA carboxylase alpha subunit: SG35_017200; geranyl-CoA carboxylase beta subunit: SG35_017185.
- 3-(4-Methylpent-3-en-1-yl)pent-2-enedioyl-CoA <=> 3-Hydroxy-3-(4-methylpent-3-en-1-yl)glutaryl-CoA. 3-Hydroxy-3-(4-methylpent-3-en-1-yl)glutaryl-CoA <=> 3-(4-Methylpent-3-en-1-yl)pent-2-enedioyl-CoA + H2O (R03493, EC 4.2.1.57). Catalysed by isohexenylglutaconyl-CoA hydratase: SG35_017195.
- 3-Hydroxy-3-(4-methylpent-3-en-1-yl)glutaryl-CoA <=> 7-Methyl-3-oxo-6-octenoyl-CoA. 3-Hydroxy-3-(4-methylpent-3-en-1-yl)glutaryl-CoA <=> 7-Methyl-3-oxo-6-octenoyl-CoA + Acetate (R08090, EC 4.1.3.4). Catalysed by hydroxymethylglutaryl-CoA lyase: SG35_017585.
- 7-Methyl-3-oxo-6-octenoyl-CoA <=> 5-Methylhex-4-enoyl-CoA + Acetyl-CoA. 7-Methyl-3-oxo-6-octenoyl-CoA + CoA <=> 5-Methylhex-4-enoyl-CoA + Acetyl-CoA (R08091, EC 2.3.1.16). Catalysed by acetyl-CoA acyltransferase: fadI, fadA.
- (2E)-5-Methylhexa-2,4-dienoyl-CoA <=> 3-Hydroxy-5-methylhex-4-enoyl-CoA. (2E)-5-Methylhexa-2,4-dienoyl-CoA + H2O <=> 3-Hydroxy-5-methylhex-4-enoyl-CoA (R08093, EC 4.2.1.17). Catalysed by 3-hydroxyacyl-CoA dehydrogenase / enoyl-CoA hydratase / 3-hydroxybutyryl-CoA epimerase: fadJ, SG35_009110; 3-hydroxyacyl-CoA dehydrogenase / enoyl-CoA hydratase / 3-hydroxybutyryl-CoA epimerase / enoyl-CoA isomerase: fadB.
- 3-Hydroxy-5-methylhex-4-enoyl-CoA <=> 5-Methyl-3-oxo-4-hexenoyl-CoA. 3-Hydroxy-5-methylhex-4-enoyl-CoA + NAD+ <=> 5-Methyl-3-oxo-4-hexenoyl-CoA + NADH + H+ (R08094, EC 1.1.1.35). Catalysed by 3-hydroxyacyl-CoA dehydrogenase / enoyl-CoA hydratase / 3-hydroxybutyryl-CoA epimerase: fadJ, SG35_009110; 3-hydroxyacyl-CoA dehydrogenase / enoyl-CoA hydratase / 3-hydroxybutyryl-CoA epimerase / enoyl-CoA isomerase: fadB.
- 5-Methyl-3-oxo-4-hexenoyl-CoA <=> 3-Methylcrotonyl-CoA. 5-Methyl-3-oxo-4-hexenoyl-CoA + CoA <=> 3-Methylcrotonyl-CoA + Acetyl-CoA (R08095, EC 2.3.1.16). Catalysed by acetyl-CoA acyltransferase: fadI, fadA.
- 2-Aminoethylphosphonate <=> Phosphonoacetaldehyde. 2-Aminoethylphosphonate + Pyruvate <=> Phosphonoacetaldehyde + L-Alanine (R04152, EC 2.6.1.37). Catalysed by 2-aminoethylphosphonate-pyruvate transaminase: phnW (SG35_030695).
- O-Phospho-L-serine <=> 3-Phosphonooxypyruvate. O-Phospho-L-serine + 2-Oxoglutarate <=> 3-Phosphonooxypyruvate + L-Glutamate (R04173, EC 2.6.1.52). Catalysed by phosphoserine aminotransferase: serC (SG35_015870).
- 2,3,4,5-Tetrahydrodipicolinate <=> (2S,4S)-4-Hydroxy-2,3,4,5-tetrahydrodipicolinate. 2,3,4,5-Tetrahydrodipicolinate + NAD+ + H2O <=> (2S,4S)-4-Hydroxy-2,3,4,5-tetrahydrodipicolinate + NADH + H+ (R04198, EC 1.17.1.8). Catalysed by 4-hydroxy-tetrahydrodipicolinate reductase: dapB (SG35_011645).
- 2,3,4,5-Tetrahydrodipicolinate <=> (2S,4S)-4-Hydroxy-2,3,4,5-tetrahydrodipicolinate. 2,3,4,5-Tetrahydrodipicolinate + NADP+ + H2O <=> (2S,4S)-4-Hydroxy-2,3,4,5-tetrahydrodipicolinate + NADPH + H+ (R04199, EC 1.17.1.8). Catalysed by 4-hydroxy-tetrahydrodipicolinate reductase: dapB.
- Protoanemonin <=> cis-Acetylacrylate. Protoanemonin + H2O <=> cis-Acetylacrylate (R05510, EC 3.1.1.45). Catalysed by carboxymethylenebutenolidase: SG35_009395.
- 2,3,4,5-Tetrahydrodipicolinate <=> N-Succinyl-2-L-amino-6-oxoheptanedioate. Succinyl-CoA + 2,3,4,5-Tetrahydrodipicolinate + H2O <=> CoA + N-Succinyl-2-L-amino-6-oxoheptanedioate (R04365, EC 2.3.1.117). Catalysed by 2,3,4,5-tetrahydropyridine-2,6-dicarboxylate N-succinyltransferase: SG35_002325, dapD (SG35_020635).
- N-Succinyl-LL-2,6-diaminoheptanedioate <=> N-Succinyl-2-L-amino-6-oxoheptanedioate. N-Succinyl-LL-2,6-diaminoheptanedioate + 2-Oxoglutarate <=> N-Succinyl-2-L-amino-6-oxoheptanedioate + L-Glutamate (R04475, EC 2.6.1.17). Catalysed by acetylornithine/N-succinyldiaminopimelate aminotransferase: SG35_026370.
- cis-4-Carboxymethylenebut-2-en-4-olide <=> 2-Maleylacetate. cis-4-Carboxymethylenebut-2-en-4-olide + H2O <=> 2-Maleylacetate (R03893, EC 3.1.1.45). Catalysed by carboxymethylenebutenolidase: SG35_009395.
- 1,2-Dichloroethane <=> 2-Chloroethanol. 1,2-Dichloroethane + H2O <=> 2-Chloroethanol + Hydrochloric acid (R05284, EC 3.8.1.5). Catalysed by haloalkane dehalogenase: SG35_003840.
- trans-1,3-Dichloropropene <=> trans-3-Chloro-2-propene-1-ol. trans-1,3-Dichloropropene + H2O <=> trans-3-Chloro-2-propene-1-ol + Hydrochloric acid (R05367, EC 3.8.1.5). Catalysed by haloalkane dehalogenase: SG35_003840.
- trans-3-Chloro-2-propene-1-ol <=> trans-3-Chloroallyl aldehyde. trans-3-Chloro-2-propene-1-ol + NAD+ <=> trans-3-Chloroallyl aldehyde + NADH + H+ (R05233, EC 1.1.1.1). Catalysed by alcohol dehydrogenase: SG35_028985; S-(hydroxymethyl)glutathione dehydrogenase / alcohol dehydrogenase: SG35_002185.
- cis-1,3-Dichloropropene <=> cis-3-Chloro-2-propene-1-ol. cis-1,3-Dichloropropene + H2O <=> cis-3-Chloro-2-propene-1-ol + Hydrochloric acid (R05368, EC 3.8.1.5). Catalysed by haloalkane dehalogenase: SG35_003840.
- cis-3-Chloro-2-propene-1-ol <=> cis-3-Chloroallyl aldehyde. cis-3-Chloro-2-propene-1-ol + NAD+ <=> cis-3-Chloroallyl aldehyde + NADH + H+ (R05234, EC 1.1.1.1). Catalysed by alcohol dehydrogenase: SG35_028985; S-(hydroxymethyl)glutathione dehydrogenase / alcohol dehydrogenase: SG35_002185.
- 1,3,4,6-Tetrachloro-1,4-cyclohexadiene <=> 2,4,5-Trichloro-2,5-cyclohexadiene-1-ol. 1,3,4,6-Tetrachloro-1,4-cyclohexadiene + H2O <=> 2,4,5-Trichloro-2,5-cyclohexadiene-1-ol + Hydrochloric acid (R05369, EC 3.8.1.5). Catalysed by haloalkane dehalogenase: SG35_003840.
- 2,4,5-Trichloro-2,5-cyclohexadiene-1-ol <=> 2,5-Dichloro-2,5-cyclohexadiene-1,4-diol. 2,4,5-Trichloro-2,5-cyclohexadiene-1-ol + H2O <=> 2,5-Dichloro-2,5-cyclohexadiene-1,4-diol + Hydrochloric acid (R05370, EC 3.8.1.5). Catalysed by haloalkane dehalogenase: SG35_003840.
- Benzoylacetyl-CoA <=> Benzoyl-CoA. Benzoylacetyl-CoA + CoA <=> Benzoyl-CoA + Acetyl-CoA (R05506, EC 2.3.1.16). Catalysed by acetyl-CoA acyltransferase: fadI, fadA.
- 3-(3-Hydroxyphenyl)propanoic acid <=> 3-(2,3-Dihydroxyphenyl)propanoate. 3-(3-Hydroxyphenyl)propanoic acid + Oxygen + NADH + H+ <=> 3-(2,3-Dihydroxyphenyl)propanoate + H2O + NAD+ (R06786, EC 1.14.13.127). Catalysed by 3-(3-hydroxy-phenyl)propionate hydroxylase: SG35_026955.
- cis-2-Chloro-4-carboxymethylenebut-2-en-1,4-olide <=> 2-Chloromaleylacetate. cis-2-Chloro-4-carboxymethylenebut-2-en-1,4-olide + H2O <=> 2-Chloromaleylacetate (R05511, EC 3.1.1.45). Catalysed by carboxymethylenebutenolidase: SG35_009395.
- trans-4-Carboxymethylenebut-2-en-4-olide <=> 2-Maleylacetate. trans-4-Carboxymethylenebut-2-en-4-olide + H2O <=> 2-Maleylacetate (R06838, EC 3.1.1.45). Catalysed by carboxymethylenebutenolidase: SG35_009395.
- 2,5-Dichloro-carboxymethylenebut-2-en-4-olide <=> 2,5-Dichloro-4-oxohex-2-enedioate. 2,5-Dichloro-carboxymethylenebut-2-en-4-olide + H2O <=> 2,5-Dichloro-4-oxohex-2-enedioate (R06835, EC 3.1.1.45). Catalysed by carboxymethylenebutenolidase: SG35_009395.
- 1-Hydroxymethylnaphthalene <=> 1-Naphthaldehyde. 1-Hydroxymethylnaphthalene + NAD+ <=> 1-Naphthaldehyde + NADH + H+ (R06917, EC 1.1.1.1). Catalysed by alcohol dehydrogenase: SG35_028985; S-(hydroxymethyl)glutathione dehydrogenase / alcohol dehydrogenase: SG35_002185.
- (2-Naphthyl)methanol <=> 2-Naphthaldehyde. (2-Naphthyl)methanol + NAD+ <=> 2-Naphthaldehyde + NADH + H+ (R06927, EC 1.1.1.1). Catalysed by alcohol dehydrogenase: SG35_028985; S-(hydroxymethyl)glutathione dehydrogenase / alcohol dehydrogenase: SG35_002185.
- 2-Phenylacetamide <=> Phenylacetic acid. 2-Phenylacetamide + H2O <=> Phenylacetic acid + Ammonia (R02540, EC 3.5.1.4). Catalysed by amidase: SG35_026815, SG35_030515.
- beta-1,2,3,4,5,6-Hexachlorocyclohexane <=> beta-2,3,4,5,6-Pentachlorocyclohexanol. beta-1,2,3,4,5,6-Hexachlorocyclohexane + H2O <=> beta-2,3,4,5,6-Pentachlorocyclohexanol + Hydrochloric acid (R07669, EC 3.8.1.5). Catalysed by haloalkane dehalogenase: SG35_003840.
- beta-2,3,4,5,6-Pentachlorocyclohexanol <=> beta-2,3,5,6-Tetrachloro-1,4-cyclohexanediol. beta-2,3,4,5,6-Pentachlorocyclohexanol + H2O <=> beta-2,3,5,6-Tetrachloro-1,4-cyclohexanediol + Hydrochloric acid (R07670, EC 3.8.1.5). Catalysed by haloalkane dehalogenase: SG35_003840.
- Benzamide <=> Benzoate. Benzamide + H2O <=> Benzoate + Ammonia (R05590, EC 3.5.1.4). Catalysed by amidase: SG35_026815, SG35_030515.
- Trinitrotoluene <=> 4-Hydroxylamino-2,6-dinitrotoluene. Trinitrotoluene + 2 NADPH + 2 H+ <=> 4-Hydroxylamino-2,6-dinitrotoluene + 2 NADP+ + H2O (R08014, EC 1.-.-.-). Catalysed by N-ethylmaleimide reductase: SG35_010640.
- 2,4-Diamino-6-nitrotoluene <=> 2,4-Diamino-6-hydroxylaminotoluene (R08034, EC 1.12.99.6). Catalysed by hydrogenase large subunit: SG35_010250.
- Trinitrotoluene <=> 4-Hydroxylamino-2,6-dinitrotoluene. Trinitrotoluene + 2 NADH + 2 H+ <=> 4-Hydroxylamino-2,6-dinitrotoluene + 2 NAD+ + H2O (R08017, EC 1.-.-.-). Catalysed by N-ethylmaleimide reductase: SG35_010640.
- Trinitrotoluene <=> 2-Hydroxylamino-4,6-dinitrotoluene. Trinitrotoluene + 2 NADH + 2 H+ <=> 2-Hydroxylamino-4,6-dinitrotoluene + 2 NAD+ + H2O (R08042, EC 1.-.-.-). Catalysed by N-ethylmaleimide reductase: SG35_010640.
- Links (R)-(+)-Citronellal and Citronellate. (R)-(+)-Citronellal + NAD+ + H2O <=> Citronellate + NADH + H+ (R08087, EC 1.2.1.-). Catalysed by citronellol/citronellal dehydrogenase: SG35_017180; citronellol/citronellal dehydrogenase: SG35_017205.
- Citronellyl-CoA <=> Geranoyl-CoA. Citronellyl-CoA + Acceptor <=> Geranoyl-CoA + Reduced acceptor (R08089, EC 1.3.99.-). Catalysed by citronellyl-CoA dehydrogenase: SG35_017190.
- Links (S)-(-)-Citronellal and Citronellate. (S)-(-)-Citronellal + NAD+ + H2O <=> Citronellate + NADH + H+ (R08096, EC 1.2.1.-). Catalysed by citronellol/citronellal dehydrogenase: SG35_017180; citronellol/citronellal dehydrogenase: SG35_017205.
- 5-Fluoromuconolactone <=> 2-Maleylacetate. 5-Fluoromuconolactone + H2O <=> 2-Maleylacetate + Hydrofluoric acid (R08120, EC 3.1.1.45). Catalysed by carboxymethylenebutenolidase: SG35_009395.
- 4-Fluoromuconolactone <=> 2-Maleylacetate. 4-Fluoromuconolactone + H2O <=> 2-Maleylacetate + Hydrofluoric acid (R08121, EC 3.1.1.45). Catalysed by carboxymethylenebutenolidase: SG35_009395.
- 2,3,5-Trichlorodienelactone <=> 2,3,5-Trichloromaleylacetate. 2,3,5-Trichlorodienelactone + H2O <=> 2,3,5-Trichloromaleylacetate (R09136, EC 3.1.1.45). Catalysed by carboxymethylenebutenolidase: SG35_009395.
- 3-Chloro-2-methyldienelactone <=> 3-Chloro-2-methylmaleylacetate. 3-Chloro-2-methyldienelactone + H2O <=> 3-Chloro-2-methylmaleylacetate (R09220, EC 3.1.1.45). Catalysed by carboxymethylenebutenolidase: SG35_009395.
- 2-Chloro-5-methyl-cis-dienelactone <=> 2-Chloro-5-methylmaleylacetate. 2-Chloro-5-methyl-cis-dienelactone + H2O <=> 2-Chloro-5-methylmaleylacetate (R09222, EC 3.1.1.45). Catalysed by carboxymethylenebutenolidase: SG35_009395.
- Links beta-Citronellol and (R)-(+)-Citronellal. beta-Citronellol + NAD+ <=> (R)-(+)-Citronellal + NADH + H+ (R10125, EC 1.1.1.-). Catalysed by citronellol/citronellal dehydrogenase: SG35_017180; citronellol/citronellal dehydrogenase: SG35_017205.
- Links (-)-Citronellol and (S)-(-)-Citronellal. (-)-Citronellol + NAD+ <=> (S)-(-)-Citronellal + NADH + H+ (R10126, EC 1.1.1.-). Catalysed by citronellol/citronellal dehydrogenase: SG35_017180; citronellol/citronellal dehydrogenase: SG35_017205.
- Methanesulfonic acid <=> Sulfite. Methanesulfonic acid + Reduced FMN + Oxygen <=> FMN + Sulfite + H2O + Formaldehyde (R10206, EC 1.14.14.34, 1.14.14.5). Catalysed by alkanesulfonate monooxygenase: SG35_013965.
- 3,24-Dioxocholest-4-en-26-oyl-CoA <=> 3-Oxochol-4-en-24-oyl-CoA. 3,24-Dioxocholest-4-en-26-oyl-CoA + CoA <=> 3-Oxochol-4-en-24-oyl-CoA + Propanoyl-CoA (R13467, EC 2.3.1.16). Catalysed by acetyl-CoA acyltransferase: fadI, fadA.
- 3,22-Dioxochol-4-en-24-oyl-CoA <=> 3-Oxopregnene-20-carboxyl-CoA. 3,22-Dioxochol-4-en-24-oyl-CoA + CoA <=> 3-Oxopregnene-20-carboxyl-CoA + Acetyl-CoA (R13471, EC 2.3.1.16). Catalysed by acetyl-CoA acyltransferase: fadI, fadA.
- 3-[(3aS,4S,5R,7aS)-5-Hydroxy-7a-methyl-1-oxooctahydro-1H-inden-4-yl]-3-oxopropanoyl-CoA <=> (3aS,4S,5R,7aS)-5-Hydroxy-7a-methyl-1-oxooctahydro-1H-indene-4-carboxyl-CoA + Acetyl-CoA. 3-[(3aS,4S,5R,7aS)-5-Hydroxy-7a-methyl-1-oxooctahydro-1H-inden-4-yl]-3-oxopropanoyl-CoA + CoA <=> (3aS,4S,5R,7aS)-5-Hydroxy-7a-methyl-1-oxooctahydro-1H-indene-4-carboxyl-CoA + Acetyl-CoA (R13479, EC 2.3.1.16). Catalysed by acetyl-CoA acyltransferase: fadI, fadA.
- 9-Carboxy-6-methyl-3,7-dioxononanoyl-CoA <=> 7-Carboxy-4-methyl-5-oxoheptanoyl-CoA. 9-Carboxy-6-methyl-3,7-dioxononanoyl-CoA + CoA <=> 7-Carboxy-4-methyl-5-oxoheptanoyl-CoA + Acetyl-CoA (R13483, EC 2.3.1.16). Catalysed by acetyl-CoA acyltransferase: fadI, fadA.

Other genes on the map:
- fdx (SG35_006540): ISC system 2Fe-2S type ferredoxin [K04755]

Name of this pathway: Microbial metabolism in diverse environments - Thalassomonas actiniarum
KEGG pathway tact01120

Modules complete in this genome:
- Pentose phosphate pathway (Pentose phosphate cycle) (M00004)
- Pentose phosphate pathway, oxidative phase, glucose-6P => ribulose-5P (M00006)
- Pentose phosphate pathway, non-oxidative phase, fructose-6P => ribose-5P (M00007)
- Entner-Doudoroff pathway, glucose-6P => glyceraldehyde-3P + pyruvate (M00008)
- Assimilatory sulfate reduction, sulfate => H2S (M00176)
- Denitrification, nitrate => nitrogen (M00529)
- Dissimilatory nitrate reduction, nitrate => ammonia (M00530)
- Phosphate acetyltransferase-acetate kinase pathway, acetyl-CoA => acetate (M00579)
- Methylcitrate cycle (M00982)
